AGORA2 Helicobacter pylori HP250BFiV: Zeatin biosynthesis
Organism: Helicobacter pylori HP250BFiV
3 reactions and 3 genes.
Reactions are grouped by the subsystem they have in other AGORA2 strains.

1. 2-Isopentenyl-diphosphate:ATP delta2-isopentenyltransferase
   ATP + Dimethylallyl diphosphate + proton <-> Isopentenyladenosine-5-triphosphate + Diphosphate  (cytoplasm)
   Genes: WP_001949396.1 or HMPREF1446_RS03690

2. O-Acetyl-L-serine acetate-lyase (adding N6-substituted adenine)
   O-Acetyl-L-serine + trans-Zeatin <-> Acetate + proton + Lupinate  (cytoplasm)
   Genes: WP_001949726.1

3. 2-Isopentenyl-diphosphate:ADP delta2-isopentenyltransferase
   ADP + Dimethylallyl diphosphate + proton <-> Isopnetenyladenosine-5-diphosphate + Diphosphate  (cytoplasm)
   Genes: HMPREF1446_RS03690 or WP_001949396.1

Genes: WP_001949396.1, HMPREF1446_RS03690, WP_001949726.1